Gut microbiome atlas model msp_0040: D-Glutamine and D-glutamate metabolism
Organism: Bacteroides massiliensis (metagenomic species pangenome msp_0040)
4 reactions.
The model file names no subsystems; reactions are grouped by the subsystem or pathway that their identifiers have in BiGG, VMH, KEGG or MetaCyc, so a group may be only a fragment of its pathway.

1. L-Glutamate racemase (rxn00193), EC 5.1.1.3
   L-Glutamate ⇌ D-Glutamate  (cytosol)

2. UDP-N-acetylmuramoyl-L-alanine:D-glutamate ligase(ADP-forming) (rxn02008), EC 6.3.2.9
   ATP + D-Glutamate + UDP-N-acetylmuramoyl-L-alanine → ADP + Phosphate + H+ + UDP-N-acetylmuramoyl-L-alanyl-D-glutamate  (cytosol)

3. D-Glutamine amidohydrolase (rxn01153), EC 3.5.1.2, 3.5.1.35, 3.5.1.38
   H2O + D-Glutamine → NH3 + D-Glutamate  (cytosol)

4. UDP-N-acetylmuramate:L-alanine ligase (ADP-forming) (rxn02286), EC 6.3.2.8
   ATP + L-Alanine + UDP-MurNAc → ADP + Phosphate + H+ + UDP-N-acetylmuramoyl-L-alanine  (cytosol)